One subsystem of 1280.0 (lanl/friendlyNets), a genome-scale metabolic model of Staphylococcus aureus: 9 reactions and 17 genes.
The model file names no subsystems; reactions are grouped by the subsystem or pathway that their identifiers have in BiGG, VMH, KEGG or MetaCyc, so a group may be only a fragment of its pathway.

reaction | equation | compartment | EC | gene rule | PMID
UDPglucose 4-epimerase | UDP-glucose <=> UDP-galactose | cytosol | 5.1.3.2 | WP_001789408.1 | -
sucrose glucohydrolase | Sucrose + H2O => D-Glucose + D-Fructose | cytosol | 3.2.1.10, 3.2.1.20, 3.2.1.48 | WP_000141414.1 | -
Protein-N(pai)-phosphohistidine:sugar N(pai)-phosphotransferase | Dulcose + Protein N-pros-phosphohistidine <=> Galactitol 1-phosphate + Protein histidine | cytosol | 2.7.1.69 | WP_000120104.1 or WP_000531476.1 or WP_000699538.1 or WP_001012747.1 or WP_000954261.1 or WP_000050762.1 or WP_000815795.1 | -
Galactitol-1-phosphate:NAD oxidoreductase | NAD + Galactitol 1-phosphate <=> NADH + H+ + D-Tagatose 6-phosphate | cytosol | 1.1.1.-, 1.1.1.251 | WP_000646203.1 | -
ATP:D-tagatose-6-phosphate 1-phosphotransferase | D-Tagatose 6-phosphate + ATP => D-Tagatose 1,6-biphosphate + ADP + H+ | cytosol | 2.7.1.11, 2.7.1.144, 2.7.1.56 | WP_000604135.1 or WP_000717561.1 | -
D-tagatose 1,6-bisphosphate D-glyceraldehyde-3-phosphate-lyase (glycerone-phosphate-forming) | D-Tagatose 1,6-biphosphate <=> Glycerone-phosphate + Glyceraldehyde3-phosphate | cytosol | 4.1.2.40 | WP_000047009.1 | -
D-Galactose 6-phosphate ketol-isomerase | 6-Phospho-D-galactose <=> D-Tagatose 6-phosphate | cytosol | 5.3.1.26 | WP_000684746.1 or WP_000974608.1 | -
N-Acetyl-D-galactosamine 6-phosphate amidohydrolase | N-Acetyl-D-galactosamine 6-phosphate + H2O <=> D-Galactosamine 6-phosphate + Acetate | cytosol | 3.5.1.25 | WP_001292245.1 | -
Lactose 6-phosphate 6-phosphogalactohydrolase | H2O + Lactose-6-phosphate => beta-D-Glucose + 6-Phospho-D-galactose | cytosol | 3.2.1.85 | WP_000169220.1 | -

Subsystem: Galactose metabolism